bin19.fa_assembly.RAST.mdl (vicru93/Community-scale-metabolic-modelling-in-AD): biotin biosynthesis I
Organism: an organism or community that the file does not name
6 reactions and 22 genes.
The model file names no subsystems; reactions are grouped by the subsystem or pathway that their identifiers have in BiGG, VMH, KEGG or MetaCyc, so a group may be only a fragment of its pathway.

1. 3-oxo-glutaryl-[acp] methyl ester synthase (rxn47768_c0)
   Malonyl-acyl-carrierprotein- + Malonyl-acp-methyl-ester <-> CO2 + ACP + 3-Ketoglutaryl-ACP-methyl-ester  (cytosol)
   Genes: bin19.fa_assembly.RAST.CDS.2889_mRNA and bin19.fa_assembly.RAST.CDS.2889

2. 3-oxo-glutaryl-[acp] methyl ester reductase (rxn21857_c0), EC 1.1.1.100
   NADPH + H+ + 3-Ketoglutaryl-ACP-methyl-ester <-> NADP + 3-Hydroxyglutaryl-ACP-methyl-ester  (cytosol)
   Genes: bin19.fa_assembly.RAST.CDS.2676 and bin19.fa_assembly.RAST.CDS.2888
   MetaNetX MNXR113491

3. RXN-11477 (rxn21858_c0), EC 4.2.1.59
   3-Hydroxyglutaryl-ACP-methyl-ester -> H2O + Enoylglutaryl-ACP-methyl-esters  (cytosol)
   Genes: bin19.fa_assembly.RAST.CDS.2891 and bin19.fa_assembly.RAST.CDS.2891_mRNA
   MetaNetX MNXR102159

4. 3-oxo-pimeloyl-[acp] methyl ester reductase (rxn21861_c0), EC 1.1.1.100
   NADPH + H+ + 3-Ketopimeloyl-ACP-methyl-esters <-> NADP + 3-hydroxypimeloyl-ACP-methyl-esters  (cytosol)
   Genes: (bin19.fa_assembly.RAST.CDS.814 and bin19.fa_assembly.RAST.CDS.814_mRNA and bin19.fa_assembly.RAST.CDS.505_mRNA and bin19.fa_assembly.RAST.CDS.1907_mRNA and bin19.fa_assembly.RAST.CDS.2922_mRNA and bin19.fa_assembly.RAST.CDS.2068 and bin19.fa_assembly.RAST.CDS.2184_mRNA and bin19.fa_assembly.RAST.CDS.1907 and bin19.fa_assembly.RAST.CDS.505 and bin19.fa_assembly.RAST.CDS.2068_mRNA and bin19.fa_assembly.RAST.CDS.1662_mRNA and bin19.fa_assembly.RAST.CDS.2184 and bin19.fa_assembly.RAST.CDS.1662 and bin19.fa_assembly.RAST.CDS.2922) or (bin19.fa_assembly.RAST.CDS.2676 and bin19.fa_assembly.RAST.CDS.2888)
   MetaNetX MNXR113493

5. RXN-11481 (rxn21862_c0), EC 4.2.1.59
   3-hydroxypimeloyl-ACP-methyl-esters -> H2O + Enoylpimeloyl-ACP-methyl-esters  (cytosol)
   Genes: bin19.fa_assembly.RAST.CDS.2891 and bin19.fa_assembly.RAST.CDS.2891_mRNA
   MetaNetX MNXR102206

6. RXN-11482 (rxn21863_c0), EC 1.3.1.10
   NADPH + H+ + Enoylpimeloyl-ACP-methyl-esters <-> NADP + O-[S-(6-methoxycarbonylhexanoyl)pantetheine-4'-phosphoryl]-L-serine(1-) residue  (cytosol)
   Genes: bin19.fa_assembly.RAST.CDS.2886 and bin19.fa_assembly.RAST.CDS.3068

Genes: bin19.fa_assembly.RAST.CDS.2676, bin19.fa_assembly.RAST.CDS.2888, bin19.fa_assembly.RAST.CDS.2889_mRNA, bin19.fa_assembly.RAST.CDS.2889, bin19.fa_assembly.RAST.CDS.814, bin19.fa_assembly.RAST.CDS.814_mRNA, bin19.fa_assembly.RAST.CDS.505_mRNA, bin19.fa_assembly.RAST.CDS.1907_mRNA, bin19.fa_assembly.RAST.CDS.2922_mRNA, bin19.fa_assembly.RAST.CDS.2068, bin19.fa_assembly.RAST.CDS.2184_mRNA, bin19.fa_assembly.RAST.CDS.1907, bin19.fa_assembly.RAST.CDS.505, bin19.fa_assembly.RAST.CDS.2068_mRNA, bin19.fa_assembly.RAST.CDS.1662_mRNA, bin19.fa_assembly.RAST.CDS.2184, bin19.fa_assembly.RAST.CDS.1662, bin19.fa_assembly.RAST.CDS.2922, bin19.fa_assembly.RAST.CDS.2891, bin19.fa_assembly.RAST.CDS.2891_mRNA, bin19.fa_assembly.RAST.CDS.2886, bin19.fa_assembly.RAST.CDS.3068